Organism: Saccharomyces cerevisiae
Category: Metabolic

## Summary
The biosynthesis of cardiolipin (CL) begins in the endoplasmic reticulum. Glycerone phosphate interacts with an NADPH resulting in the release of NADP and glycerol 3-phosphate. Glycerol 3-phosphate reacts with glycerol-3-phosphate O-acyltransferase resulting in the release of 1-acyl-sn-glycerol 3-phosphate (lysophosphatidic acid or LysoPA). The resulting compound reacts with an acyl-CoA via lysophosphatidate acyltransferase, resulting in the release of a phosphatidic acid (PA or 1,2-diacyl-sn-glycerol 3-phosphate). Phosphatidic acid is transported to the mitochondrial outer membrane. Once in, it gets transported into the mitochondrial inner membrane. The phosphatidic acid reacts with cytidine triphosphate through a phosphatidate cytidyltransferase resulting in the release of a CDP-diacylglycerol (CDP-DG). The resulting compound reacts with a glycerol 3-phosphate through a CDP-diacylglycerol-glycerol-3-phosphate 3-phosphatidyltransferase resulting in the release of cytidine monophosphate and phosphatidylglycerophosphate (PGP). PGP reacts with phosphatidylglycerophosphatase GEP4 resulting in the release of phosphatidylglycerol (PG). PG reacts with a CDP-DG through a cardiolipin synthase resulting in the release of CL and cytidine monophosphate. Cardiolipin remodelling begins with the removal of an acyl chain to form 1-monolysocardiolipin (1-MLCL) via the lipase Cld1p. This is followed by the enzyme Taz1p transferring an acyl chain from a phospholipid (e.g. phosphatidylcholine) to reform cardiolipin.

## Steps
1. Hydrogen Ion + Glycerone phosphate + NADPH => NADP + Glycerol 3-phosphate
2. (2E)-Hexadecenoyl-CoA + Glycerol 3-phosphate => Coenzyme A + 1-palmitoylglycerol 3-phosphate; catalyst: Glycerol-3-phosphate O-acyltransferase (GPT2, SCT1)
3. Palmityl-CoA + 1-palmitoylglycerol 3-phosphate => Coenzyme A + PA(14:1(11Z)/16:1(9Z)); catalyst: oleoyl-CoA: lysophosphatidate acyltransferase (LOA1, ALE1, TGL4, SLC1, TGL5)
4. Transport: PA(14:1(11Z)/16:1(9Z)) [Mitochondrial Outer Membrane] => PA(14:1(11Z)/16:1(9Z)) [Inner Membrane]; transporter: Ups1/Mdm35p heterodimer (UPS1, MDM35)
5. Transport: PA(14:1(11Z)/16:1(9Z)) [Endoplasmic Reticulum] => PA(14:1(11Z)/16:1(9Z)) [Mitochondrial Outer Membrane]; transporter: ERMES COMPLEX (MMM1, MDM12, MDM10, MDM34)
6. Cytidine triphosphate + Hydrogen Ion + PA(14:1(11Z)/16:1(9Z)) => CDP-DG(14:1(11Z)/16:1(9Z)) + Pyrophosphate; catalyst: Phosphatidate cytidylyltransferase (CDS1, TAM41); EC 2.7.7.41
7. CDP-DG(14:1(11Z)/16:1(9Z)) + Glycerol 3-phosphate => Cytidine monophosphate + Hydrogen Ion + PGP(14:1(11Z)/16:1(9Z)); catalyst: CDP-diacylglycerol--glycerol-3-phosphate 3-phosphatidyltransferase (PGS1); EC 2.7.8.5
8. Water + PGP(14:1(11Z)/16:1(9Z)) => PG(14:1(11Z)/16:1(9Z)) + Phosphate; catalyst: Phosphatidylglycerophosphatase GEP4, mitochondrial (GEP4); EC 3.1.3.27
9. PG(14:1(11Z)/16:1(9Z)) + CDP-DG(16:1(9Z)/26:1(9Z)) => Cytidine monophosphate + Hydrogen Ion + CL(14:1(11Z)/16:1(9Z)/16:1(9Z)/26:1(9Z)); catalyst: Cardiolipin synthase (CMP-forming) (CRD1); EC 2.7.8.41
10. CL(14:1(11Z)/16:1(9Z)/16:1(9Z)/26:1(9Z)) => CL(14:1(11Z)/16:1(9Z)/16:1(9Z)/26:1(9Z)) (the change is not specified)
11. CL(14:1(11Z)/16:1(9Z)/16:1(9Z)/26:1(9Z)) => 1-MLCL(0:0/16:0/16:0/16:0); catalyst: lipase Cldp1 (CENPK1137D_3078)
12. 1-MLCL(0:0/16:0/16:0/16:0) => 2-MLCL(16:0/16:0/16:0/0:0)
13. 2-MLCL(16:0/16:0/16:0/0:0) => 2-MLCL(16:0/16:0/16:0/0:0) (the change is not specified)
14. 2-MLCL(16:0/16:0/16:0/0:0) => CL(14:1(11Z)/16:1(9Z)/16:1(9Z)/26:1(9Z)); catalyst: transacylase Taz1p (CENPK1137D_1833)

## Proteins
Glycerol-3-phosphate O-acyltransferase 2 (GPT2, P36148); Glycerol-3-phosphate O-acyltransferase 1 (SCT1, P32784); acyl-CoA:lyso-phospholipid acyltransferase (ALE1, Q08548); Probable 1-acyl-sn-glycerol-3-phosphate acyltransferase (SLC1, P33333); Lipase 4 (TGL4, P36165); Lysophosphatidic acid:oleoyl-CoA acyltransferase 1 (LOA1, Q06508); Lipase 5 (TGL5, Q12043); CDP-diacylglycerol--glycerol-3-phosphate 3-phosphatidyltransferase (PGS1, P25578); Phosphatidate cytidylyltransferase, mitochondrial (TAM41, P53230); Phosphatidylglycerophosphatase GEP4, mitochondrial (GEP4, P38812); Protein UPS1, mitochondrial (UPS1, Q05776); Mitochondrial distribution and morphology protein 34 (MDM34, P53083); Phosphatidate cytidylyltransferase (CDS1, P38221); Mitochondrial distribution and morphology protein 35 (MDM35, O60200); Maintenance of mitochondrial morphology protein 1 (MMM1, P41800); Mitochondrial distribution and morphology protein 10 (MDM10, P18409); Mitochondrial distribution and morphology protein 12 (MDM12, Q92328); Cardiolipin synthase (CMP-forming) (CRD1, Q07560); lipase Cldp1 (CENPK1137D_3078, N1P9W4); transacylase Taz1p (CENPK1137D_1833, N1NWI7)

## Metabolites
(2E)-Hexadecenoyl-CoA; 1-MLCL(0:0/16:0/16:0/16:0); 1-palmitoylglycerol 3-phosphate; 2-MLCL(16:0/16:0/16:0/0:0); CDP-DG(14:1(11Z)/16:1(9Z)); CDP-DG(16:1(9Z)/26:1(9Z)); CL(14:1(11Z)/16:1(9Z)/16:1(9Z)/26:1(9Z)); Coenzyme A; Cytidine monophosphate; Cytidine triphosphate; Glycerol 3-phosphate; Glycerone phosphate; Hydrogen Ion; NADP; NADPH; PA(14:1(11Z)/16:1(9Z)); PG(14:1(11Z)/16:1(9Z)); PGP(14:1(11Z)/16:1(9Z)); Palmityl-CoA; Phosphate; Pyrophosphate; Water

Pathway: Cardiolipin Biosynthesis CL(14:1(11Z)/16:1(9Z)/16:1(9Z)/26:1(9Z)) (SMP0009326, PW010184)